Bile acid metabolism in Cronobacter sakazakii ES713
Subsystem of AGORA2 Cronobacter sakazakii ES713, a genome-scale metabolic model of Cronobacter sakazakii ES713, version 2.01. It holds 3 reactions and 2 genes.

reaction | equation | compartment | EC | gene rule | PMID
Glycodeoxycholate hydrolysis by bile salt hydrolase (EC 3.5.1.24), periplasmatic | Glycodeoxycholic Acid + Water -> deoxycholic acid + Glycine + proton | periplasm | - | - | -
rxn03289 | 3alpha,7alpha,12alpha,24-Tetrahydroxy-5beta-cholestanoyl-CoA + Nicotinamide adenine dinucleotide <-> 3alpha,7alpha,12alpha-trihydroxy-24-oxo-5beta-cholestan-26-oyl-CoA(4-) + proton + Nicotinamide adenine dinucleotide - reduced | cytosol | - | GS3_RS02235 or WP_071602609.1 | -
Taurodeoxycholate hydrolysis by bile salt hydrolase (EC 3.5.1.24), periplasmatic | Water + Taurodeoxycholic acid -> deoxycholic acid + Taurine | periplasm | - | - | -